Mergem of Model Exported from COBRA Toolbox translated to bigg (mergem v1.1.0) (felipeg210303/GEMcompare): Phenylalanine, tyrosine and tryptophan biosynthesis
Organism: an organism or community that the file does not name
4 reactions.
The model file names no subsystems; reactions are grouped by the subsystem or pathway that their identifiers have in BiGG, VMH, KEGG or MetaCyc, so a group may be only a fragment of its pathway.

- Chorismate + Ammonium => Anthranilate + H2O + H+ + Pyruvate in the cytoplasm. Anthranilate synthase, aminase component (EC 4.1.3.27);Anthranilate synthase, amidotransferase component (EC 4.1.3.27)|Para-amin... <Preview truncated at 128 characters>, no gene assigned.
- 3-Dehydroquinate <=> 3-Dehydroshikimate + H2O in the cytoplasm. 3-dehydroquinate dehydratase, irreversible (EC 4.2.1.10), no gene assigned.
- Chorismate + L-Glutamine => Anthranilate + L-Glutamate + H+ + Pyruvate in the cytoplasm. Anthranilate synthase (EC 4.1.3.27), no gene assigned.
- Indole + L-Serine => H2O + L-Tryptophan in the cytoplasm. Tryptophan synthase (indole) (EC 4.2.1.122, 4.2.1.20), no gene assigned.